# Biosynthesis of nucleotide sugars - Candidatus Liberibacter asiaticus Ishi-1
KEGG pathway lat01250
Organism: Candidatus Liberibacter asiaticus Ishi-1 (Prokaryotes > Bacteria > Alphaproteobacteria > Liberibacter)
Derived from the reference map by orthology, which does not show that the pathway is active here.
Only part of this genome's gene assignments is listed here.
Class: Pathway map

## UDP-MurNAc biosynthesis, Fru-6P => UDP-MurNAc (module M00995, complete in this genome)
(1) D-Fructose 6-phosphate => D-Glucosamine 6-phosphate. L-Glutamine + D-Fructose 6-phosphate <=> L-Glutamate + D-Glucosamine 6-phosphate (R00768, EC 2.6.1.16). Catalysed by glutamine---fructose-6-phosphate transaminase (isomerizing): glmS (CGUJ_04210).
(2) D-Glucosamine 6-phosphate => alpha-D-Glucosamine 1-phosphate. alpha-D-Glucosamine 1-phosphate <=> D-Glucosamine 6-phosphate (R02060, EC 5.4.2.10). Catalysed by phosphoglucosamine mutase: CGUJ_02155.
(3) alpha-D-Glucosamine 1-phosphate => N-Acetyl-alpha-D-glucosamine 1-phosphate. Acetyl-CoA + alpha-D-Glucosamine 1-phosphate <=> CoA + N-Acetyl-alpha-D-glucosamine 1-phosphate (R05332, EC 2.3.1.157). Catalysed by bifunctional UDP-N-acetylglucosamine pyrophosphorylase / glucosamine-1-phosphate N-acetyltransferase: glmU (CGUJ_04205).
(4) N-Acetyl-alpha-D-glucosamine 1-phosphate => UDP-N-acetyl-alpha-D-glucosamine. UTP + N-Acetyl-alpha-D-glucosamine 1-phosphate <=> Diphosphate + UDP-N-acetyl-alpha-D-glucosamine (R00416, EC 2.7.7.23). Catalysed by bifunctional UDP-N-acetylglucosamine pyrophosphorylase / glucosamine-1-phosphate N-acetyltransferase: glmU.
(5) UDP-N-acetyl-alpha-D-glucosamine => UDP-N-acetyl-3-(1-carboxyvinyl)-D-glucosamine. Phosphoenolpyruvate + UDP-N-acetyl-alpha-D-glucosamine <=> UDP-N-acetyl-3-(1-carboxyvinyl)-D-glucosamine + Orthophosphate (R00660, EC 2.5.1.7). Catalysed by UDP-N-acetylglucosamine 1-carboxyvinyltransferase: CGUJ_04130.
(6) UDP-N-acetyl-3-(1-carboxyvinyl)-D-glucosamine => UDP-N-acetylmuramate. UDP-N-acetylmuramate + NAD+ <=> UDP-N-acetyl-3-(1-carboxyvinyl)-D-glucosamine + NADH + H+ (R03191, EC 1.3.1.98). Catalysed by UDP-N-acetylmuramate dehydrogenase: murB (CGUJ_04985). Alternatively: UDP-N-acetylmuramate + NADP+ <=> UDP-N-acetyl-3-(1-carboxyvinyl)-D-glucosamine + NADPH + H+ (R03192, EC 1.3.1.98). Catalysed by UDP-N-acetylmuramate dehydrogenase: murB.

## dTDP-L-Rha biosynthesis, Glc-1P => dTDP-L-Rha (module M00793, complete in this genome)
(1) D-Glucose 1-phosphate => dTDP-glucose. dTTP + D-Glucose 1-phosphate <=> Diphosphate + dTDP-glucose (R02328, EC 2.7.7.24). Catalysed by glucose-1-phosphate thymidylyltransferase: rfbA (CGUJ_04105).
(2) dTDP-glucose => dTDP-4-oxo-6-deoxy-D-glucose. dTDP-glucose <=> dTDP-4-oxo-6-deoxy-D-glucose + H2O (R06513, EC 4.2.1.46). Catalysed by dTDP-glucose 4,6-dehydratase: rfbB (CGUJ_04095).
(3) dTDP-4-oxo-6-deoxy-D-glucose <=> dTDP-4-dehydro-beta-L-rhamnose (R06514, EC 5.1.3.13). Catalysed by dTDP-4-dehydrorhamnose 3,5-epimerase: rfbC (CGUJ_04090).
(4) dTDP-4-dehydro-beta-L-rhamnose => dTDP-L-rhamnose. dTDP-L-rhamnose + NADP+ <=> dTDP-4-dehydro-beta-L-rhamnose + NADPH + H+ (R02777, EC 1.1.1.133). Catalysed by dTDP-4-dehydrorhamnose reductase: rfbD (CGUJ_04100).

## UDP-Glc biosynthesis, Glc => UDP-Glc (module M00549, complete in this genome)
(1) alpha-D-Glucose => alpha-D-Glucose 6-phosphate. ATP + alpha-D-Glucose <=> ADP + alpha-D-Glucose 6-phosphate (R01786, EC 2.7.1.2). Catalysed by glucokinase: glk (CGUJ_00825).
(2) alpha-D-Glucose 6-phosphate => D-Glucose 1-phosphate. D-Glucose 1-phosphate <=> alpha-D-Glucose 6-phosphate (R00959, EC 5.4.2.2). Catalysed by phosphoglucomutase: CGUJ_05045.
(3) D-Glucose 1-phosphate => UDP-glucose. UTP + D-Glucose 1-phosphate <=> Diphosphate + UDP-glucose (R00289, EC 2.7.7.9). Catalysed by UTP--glucose-1-phosphate uridylyltransferase: CGUJ_01250.

## CMP-KDO biosynthesis, ribulose-5P => CMP-KDO (module M00063, partly present)
(1) D-Ribulose 5-phosphate => D-Arabinose 5-phosphate. D-Arabinose 5-phosphate <=> D-Ribulose 5-phosphate (R01530, EC 5.3.1.13). Catalysed by arabinose-5-phosphate isomerase: CGUJ_03650.
(2) D-Arabinose 5-phosphate => 3-Deoxy-D-manno-octulosonate 8-phosphate. 3-Deoxy-D-manno-octulosonate 8-phosphate + Orthophosphate <=> Phosphoenolpyruvate + D-Arabinose 5-phosphate + H2O (R03254, EC 2.5.1.55). Catalysed by 2-dehydro-3-deoxyphosphooctonate aldolase (KDO 8-P synthase): kdsA (CGUJ_02780).
(3) 3-Deoxy-D-manno-octulosonate 8-phosphate => 3-Deoxy-D-manno-octulosonate. Reaction R03350.
(4) 3-Deoxy-D-manno-octulosonate => CMP-3-deoxy-D-manno-octulosonate. CTP + 3-Deoxy-D-manno-octulosonate <=> Diphosphate + CMP-3-deoxy-D-manno-octulosonate (R03351, EC 2.7.7.38). Catalysed by 3-deoxy-manno-octulosonate cytidylyltransferase (CMP-KDO synthetase): kdsB (CGUJ_03280).

## Further reactions
UDP-glucose <=> UDP-alpha-D-galactose (R00291, EC 5.1.3.2). Catalysed by UDP-glucose 4-epimerase: CGUJ_01065.

## Modules complete in this genome
UDP-Glc biosynthesis, Glc => UDP-Glc (M00549)
dTDP-L-Rha biosynthesis, Glc-1P => dTDP-L-Rha (M00793)
UDP-GlcNAc biosynthesis, prokaryotes, Fru-6P => UDP-GlcNAc (M00909)
UDP-MurNAc biosynthesis, Fru-6P => UDP-MurNAc (M00995)
